One subsystem of Pseudomonas putida GB-1 SEED model (ModelSEED/ProjectNotebooks), a genome-scale metabolic model of Pseudomonas putida: 3 reactions and 5 genes.

1. D-Gluconate:(acceptor) 2-oxidoreductase, EC 1.1.99.3
   FAD + GLCN <-> 2-Dehydro-D-gluconate + FADH2  (cytosol)
   Genes: peg.2544 and peg.2545 and peg.2546

2. D-gluconate:NADP+ oxidoreductase, EC 1.1.1.215
   NADP + GLCN <-> NADPH + H+ + 2-Dehydro-D-gluconate  (cytosol)
   Genes: peg.4555

3. ATP:D-Gluconate 6-phosphotransferase, EC 2.7.1.12
   ATP + GLCN <-> ADP + 6-Phospho-D-gluconate  (cytosol)
   Genes: peg.2507

Subsystem: D-gluconate and ketogluconates metabolism